Miscellaneous in Aeromonas hydrophila subsp. hydrophila ATCC 7966
Subsystem of AGORA 1.03 Aeromonas hydrophila subsp. hydrophila ATCC 7966, a genome-scale metabolic model of Aeromonas hydrophila subsp. hydrophila ATCC 7966. It holds 3 reactions and 3 genes.

1. Carboxylic Acid Dissociation
   CO2 + H2O ⇌ H+ + Bicarbonate  (cytosol)
   Genes: g.26547.CDS.508 or g.26547.CDS.3386

2. Inorganic Triphosphatase, EC 3.6.1.25
   H2O + triphosphate(5-) → H+ + phosphate + Diphosphate  (cytosol)

3. Peroxidase (Multiple Substrates), EC 1.11.1.21, 1.11.1.6, 1.11.1.7
   Hydrogen peroxide + methanol → formaldehyde + 2 H2O  (cytosol)
   Genes: g.26547.CDS.3927

Genes: g.26547.CDS.508, g.26547.CDS.3386, g.26547.CDS.3927